One subsystem of 33043.0 (lanl/friendlyNets), a genome-scale metabolic model of Coprococcus eutactus: 5 reactions and 3 genes.
The model file names no subsystems; reactions are grouped by the subsystem or pathway that their identifiers have in BiGG, VMH, KEGG or MetaCyc, so a group may be only a fragment of its pathway.

- Propionyl-CoA + ATP + H2CO3 → D-methylmalonyl-CoA + ADP + Phosphate + H+ in the cytosol. Propanoyl-CoA:carbon-dioxide ligase (ADP-forming) (EC 6.4.1.3), encoded by NQ536_RS06135.
- L-Isoleucine + 2-Oxoglutarate ⇌ 3MOP + L-Glutamate in the cytosol. L-Isoleucine:2-oxoglutarate aminotransferase (EC 2.6.1.42), encoded by NQ536_RS03150.
- L-Valine + 2-Oxoglutarate ⇌ L-Glutamate + 3-Methyl-2-oxobutanoate in the cytosol. L-Valine:2-oxoglutarate aminotransferase (EC 2.6.1.42, 2.6.1.6), encoded by NQ536_RS03150.
- 2-Oxoglutarate + L-Leucine ⇌ 4MOP + L-Glutamate in the cytosol. L-Leucine:2-oxoglutarate aminotransferase (EC 2.6.1.42, 2.6.1.6, 2.6.1.67), encoded by NQ536_RS03150.
- Acetyl-CoA + Propionyl-CoA ⇌ 2-Methylacetoacetyl-CoA + CoA in the cytosol. acetyl-CoA:propanoyl-CoA 2-C-acetyltransferase (EC 2.3.1.16, 2.3.1.9), encoded by NQ536_RS07090.

Genes: NQ536_RS06135, NQ536_RS03150, NQ536_RS07090

Subsystem: Valine, leucine and isoleucine degradation